lipid remodeling, cold stress in Arabidopsis thaliana
Subsystem of Model Exported from COBRA Toolbox (emilpaulitz/PCM), a genome-scale metabolic model of Arabidopsis thaliana. It holds 19 reactions and 2 genes.

1. galactolipase, EC 3.1.1.26
   2 H2O, water [chloroplast] + [GL0501] MGDG(16:1(7Z)/16:1(7Z)) [chloroplastMembrane] → 2 H+, proton [chloroplast] + 3-beta-D-Galactosyl-sn-glycerol [chloroplast] + 2 [FA0101] FA 16:1(7Z) [chloroplastMembrane]
   Genes: LOC117849223 or LOC117858700

2. galactolipase, EC 3.1.1.26
   2 H2O, water [chloroplast] + [GL0501] MGDG(18:3(9Z,12Z,15Z)/16:2(7Z,10Z)), prokaryotic [chloroplastMembrane] → 2 H+, proton [chloroplast] + 3-beta-D-Galactosyl-sn-glycerol [chloroplast] + [FA0101] FA 16:2(7Z,10Z) [chloroplastMembrane] + [FA0101] FA 18:3(9Z,12Z,15Z) [chloroplastMembrane]
   Genes: LOC117849223 or LOC117858700

3. galactolipase, EC 3.1.1.26
   2 H2O, water [chloroplast] + [GL0501] MGDG(18:3(9Z,12Z,15Z)/16:3(7Z,10Z,13Z)), prokaryotic [chloroplastMembrane] → 2 H+, proton [chloroplast] + 3-beta-D-Galactosyl-sn-glycerol [chloroplast] + [FA0101] FA 16:3(7Z,10Z,13Z) [chloroplastMembrane] + [FA0101] FA 18:3(9Z,12Z,15Z) [chloroplastMembrane]
   Genes: LOC117849223 or LOC117858700

4. galactolipase, EC 3.1.1.26
   2 H2O, water [chloroplast] + [GL0501] MGDG(18:2(9Z,12Z)/18:2(9Z,12Z)) [chloroplastMembrane] → 2 H+, proton [chloroplast] + 3-beta-D-Galactosyl-sn-glycerol [chloroplast] + 2 [FA0101] FA 18:2(9Z,12Z) [chloroplastMembrane]
   Genes: LOC117849223 or LOC117858700

5. galactolipase, EC 3.1.1.26
   2 H2O, water [chloroplast] + [GL0501] MGDG(18:2(9Z,12Z)_18:3(9Z,12Z,15Z)) [chloroplastMembrane] → 2 H+, proton [chloroplast] + 3-beta-D-Galactosyl-sn-glycerol [chloroplast] + [FA0101] FA 18:2(9Z,12Z) [chloroplastMembrane] + [FA0101] FA 18:3(9Z,12Z,15Z) [chloroplastMembrane]
   Genes: LOC117849223 or LOC117858700

6. galactolipase, EC 3.1.1.26
   2 H2O, water [chloroplast] + [GL0501] MGDG(18:3(9Z,12Z,15Z)/18:3(9Z,12Z,15Z)) [chloroplastMembrane] → 2 H+, proton [chloroplast] + 3-beta-D-Galactosyl-sn-glycerol [chloroplast] + 2 [FA0101] FA 18:3(9Z,12Z,15Z) [chloroplastMembrane]
   Genes: LOC117849223 or LOC117858700

7. galactolipase, EC 3.1.1.26
   2 H2O, water [chloroplast] + [GL0501] MGDG(16:1(7Z)/16:2(7Z,10Z)) [chloroplastMembrane] → 2 H+, proton [chloroplast] + 3-beta-D-Galactosyl-sn-glycerol [chloroplast] + [FA0101] FA 16:1(7Z) [chloroplastMembrane] + [FA0101] FA 16:2(7Z,10Z) [chloroplastMembrane]
   Genes: LOC117849223 or LOC117858700

8. galactolipase, EC 3.1.1.26
   2 H2O, water [chloroplast] + [GL0501] MGDG(16:2(7Z,10Z)/16:2(7Z,10Z)) [chloroplastMembrane] → 2 H+, proton [chloroplast] + 3-beta-D-Galactosyl-sn-glycerol [chloroplast] + 2 [FA0101] FA 16:2(7Z,10Z) [chloroplastMembrane]
   Genes: LOC117849223 or LOC117858700

9. galactolipase, EC 3.1.1.26
   2 H2O, water [chloroplast] + [GL0501] MGDG(16:2(7Z,10Z)/16:3(7Z,10Z,13Z)) [chloroplastMembrane] → 2 H+, proton [chloroplast] + 3-beta-D-Galactosyl-sn-glycerol [chloroplast] + [FA0101] FA 16:2(7Z,10Z) [chloroplastMembrane] + [FA0101] FA 16:3(7Z,10Z,13Z) [chloroplastMembrane]
   Genes: LOC117849223 or LOC117858700

10. galactolipase, EC 3.1.1.26
   2 H2O, water [chloroplast] + [GL0501] MGDG(18:1(9Z)/16:1(7Z)), prokaryotic [chloroplastMembrane] → 2 H+, proton [chloroplast] + 3-beta-D-Galactosyl-sn-glycerol [chloroplast] + [FA0101] FA 16:1(7Z) [chloroplastMembrane] + [FA0101] FA 18:1(9Z) [chloroplast]
   Genes: LOC117849223 or LOC117858700

11. galactolipase, EC 3.1.1.26
   2 H2O, water [chloroplast] + [GL0501] MGDG(18:2(9Z,12Z)/16:1(7Z)), prokaryotic [chloroplastMembrane] → 2 H+, proton [chloroplast] + 3-beta-D-Galactosyl-sn-glycerol [chloroplast] + [FA0101] FA 16:1(7Z) [chloroplastMembrane] + [FA0101] FA 18:2(9Z,12Z) [chloroplastMembrane]
   Genes: LOC117849223 or LOC117858700

12. galactolipase, EC 3.1.1.26
   2 H2O, water [chloroplast] + [GL0501] MGDG(18:1(9Z)/16:2(7Z,10Z)), prokaryotic [chloroplastMembrane] → 2 H+, proton [chloroplast] + 3-beta-D-Galactosyl-sn-glycerol [chloroplast] + [FA0101] FA 16:2(7Z,10Z) [chloroplastMembrane] + [FA0101] FA 18:1(9Z) [chloroplast]
   Genes: LOC117849223 or LOC117858700

13. galactolipase, EC 3.1.1.26
   2 H2O, water [chloroplast] + [GL0501] MGDG(18:2(9Z,12Z)/16:2(7Z,10Z)), prokaryotic [chloroplastMembrane] → 2 H+, proton [chloroplast] + 3-beta-D-Galactosyl-sn-glycerol [chloroplast] + [FA0101] FA 16:2(7Z,10Z) [chloroplastMembrane] + [FA0101] FA 18:2(9Z,12Z) [chloroplastMembrane]
   Genes: LOC117849223 or LOC117858700

14. galactolipase, EC 3.1.1.26
   2 H2O, water [chloroplast] + [GL0501] MGDG(18:2(9Z,12Z)/16:3(7Z,10Z,13Z)), prokaryotic [chloroplastMembrane] → 2 H+, proton [chloroplast] + 3-beta-D-Galactosyl-sn-glycerol [chloroplast] + [FA0101] FA 16:3(7Z,10Z,13Z) [chloroplastMembrane] + [FA0101] FA 18:2(9Z,12Z) [chloroplastMembrane]
   Genes: LOC117849223 or LOC117858700

15. phytyl ester synthase, EC 2.3.1.-
   [FA0706] 16:0-acp [Hexadecanoyl-[acyl-carrier-protein]] [chloroplast] + [GL0201] DG(16:0/16:0) [chloroplastMembrane] → holo-[acyl-carrier-protein] [chloroplast] + [GL0301] TG(16:0/16:0/16:0) [plastoglobuli]

16. phytyl ester synthase, EC 2.3.1.-
   [FA0705] CoA 18:2(9Z,12Z) [Linoleoyl-CoA] [chloroplastMembrane] + [GL0201] DG(16:0/16:0) [chloroplastMembrane] → CoA [chloroplast] + [GL0301] TG(16:0/16:0/18:2(9Z,12Z)) [plastoglobuli]

17. phytyl ester synthase, EC 2.3.1.-
   [FA0705] CoA 18:2(9Z,12Z) [Linoleoyl-CoA] [chloroplastMembrane] + [GL0201] DG(18:1(9Z)/16:0), prokaryotic [chloroplastMembrane] → CoA [chloroplast] + [GL0301] TG(16:0_18:1(9Z)_18:2(9Z,12Z)) [plastoglobuli]

18. phytyl ester synthase, EC 2.3.1.-
   [FA0706] 18:0-acp [Stearoyl-(acyl-carrier-protein)] [chloroplast] + [GL0201] DG(18:2(9Z,12Z)/18:2(9Z,12Z)) [chloroplastMembrane] → holo-[acyl-carrier-protein] [chloroplast] + [GL0301] TG(18:2(9Z,12Z)/18:2(9Z,12Z)/18:0) [plastoglobuli]

19. galactolipid galactosyltransferase, EC 2.4.1.184
   [GL0501] MGDG(18:2(9Z,12Z)_18:3(9Z,12Z,15Z)) + [GL0501] MGDG(18:2(9Z,12Z)/16:3(7Z,10Z,13Z)), prokaryotic → [GL0501] DGDG(18:2(9Z,12Z)_18:3(9Z,12Z,15Z)) + [GL0201] DG(18:2(9Z,12Z)/16:3(7Z,10Z,13Z)), prokaryotic  (chloroplastMembrane)